AGORA 1.03 Methanobrevibacter smithii ATCC 35061: Methane metabolism
Organism: Methanobrevibacter smithii ATCC 35061
15 reactions and 36 genes.

- formaldehyde + D-ribulose 5-phosphate(2-) <=> D-arabino-6-Phospho-hex-3-ulose in the cytosol. D-arabino-3-Hexulose 6-phosphate formaldehyde-lyase, encoded by peg.1211.
- D-arabino-6-Phospho-hex-3-ulose <=> D-Fructose 6-phosphate in the cytosol. 6-phospho-3-hexuloisomerase, encoded by peg.1385.
- Formylmethanofuran + H2O + NAD+ <=> CO2 + Methanofuran + NADH in the cytosol. Formylmethanofuran:(NAD) oxidoreductase, encoded by peg.1405 and peg.1406 and peg.1407 and peg.1408.
- Formylmethanofuran + 5,6,7,8-tetrahydromethanopterin + H+ <=> N(5)-formyl-5,6,7,8-tetrahydromethanopterin + Methanofuran in the cytosol. 5-formyltransferase, encoded by (peg.1090) or (peg.311).
- H2O + 5,10-Methenyl-5,6,7,8-tetrahydromethanopterin <=> N(5)-formyl-5,6,7,8-tetrahydromethanopterin + H+ in the cytosol. 5,10-Methenyltetrahydromethanopterin 10-hydrolase (decyclizing), encoded by peg.1712.
- (2R)-O-phospho-3-sulfolactic acid <=> H+ + Phosphoenolpyruvate + Sulfite in the cytosol. (2R)-O-phospho-3-sulfolactate sulfo-lyase, encoded by peg.88.
- CoM-S-S-CoB + Dihydromethanophenazine <=> Coenzyme B + Coenzyme M + Methanophenazine in the cytosol. Coenzyme B:coenzyme M:methanophenazine oxidoreductase, encoded by (peg.84 and peg.85 and peg.86) or (peg.792 and peg.793) or (peg.1331).
- Coenzyme B + Methyl Coenzyme M <=> Methane + CoM-S-S-CoB in the cytosol. Methyl coenzyme M reductase, encoded by (peg.1012 and peg.1013 and peg.1016) or (peg.899 and peg.900 and peg.902).
- Coenzyme M + methanol => H2O + Methyl Coenzyme M in the cytosol. methanol:cobalamin methyltransferase (EC 2.1.1.246, 2.1.1.90), no gene assigned.
- Coenzyme M + 5-Methyl-5,6,7,8-tetrahydromethanopterin <=> 5,6,7,8-tetrahydromethanopterin + Methyl Coenzyme M in the cytosol. N5-methyltetrahydromethanopterin:coenzyme M methyltransferase, encoded by (peg.1004 and peg.1005 and peg.1006 and peg.1007 and peg.1008 and peg.1009 and peg.1010 and peg.1011) or (peg.624).
- Hydrogen [cytosol] + 2 H+ [cytosol] + Methanophenazine [cytosol] => Dihydromethanophenazine [cytosol] + 2 H+ [extracellular space]. Methanophenazine hydrogenase, no gene assigned.
- Coenzyme F420 [cytosol] + Hydrogen [cytosol] + 2 H+ [cytosol] => Reduced coenzyme F420 [cytosol] + 2 H+ [extracellular space]. Coenzyme F420 hydrogenase, encoded by peg.1119 and peg.1120 and peg.1122.
- Coenzyme F420 + H+ + NADPH <=> Reduced coenzyme F420 + NADP+ in the cytosol. F420-dependent NADP oxidoreductase, no gene assigned.
- Coenzyme F420 + H+ + 5,10-Methylenetetrahydromethanopterin <=> Reduced coenzyme F420 + 5,10-Methenyl-5,6,7,8-tetrahydromethanopterin in the cytosol. 5,10-Methylenetetrahydromethanopterin:coenzyme-F420 oxidoreductase, encoded by peg.1202.
- Reduced coenzyme F420 + 5,10-Methylenetetrahydromethanopterin <=> Coenzyme F420 + 5-Methyl-5,6,7,8-tetrahydromethanopterin in the cytosol. 5,10-Methylenetetrahydromethanopterin:coenzyme-F420 oxidoreductase, encoded by peg.539.